One subsystem of Path2Models BMID000000141952, a genome-scale metabolic model of Haemophilus influenzae F3047: 9 reactions and 13 genes.
The model assigns no subsystems; reactions are grouped by the KEGG pathway of their KEGG reaction, so a group may be only a fragment of its pathway. Arrows are two-way because the pipeline did not curate directions.

reaction | equation | compartment | EC | gene rule | PMID
Deamino-NAD+ nucleotidohydrolase | H2O + deamido-NAD(2-) <=> 2 H(+) + AMP + nicotinate beta-D-ribonucleotide | intracellular | 3.6.1.22, 3.6.1.9 | HICON_09830 | -
Nicotinate D-ribonucleotide phosphohydrolase | nicotinate beta-D-ribonucleotide + H2O <=> beta-D-ribosylnicotinate + phosphate | intracellular | 3.1.3.5 | HICON_07920 or HICON_12690 | -
Nicotinate D-ribonucleoside:orthophosphate ribosyltransferase | H(+) + nicotinate + alpha-D-ribose 1-phosphate(2-) <=> beta-D-ribosylnicotinate + phosphate | intracellular | 2.4.2.1 | HICON_09010 | -
N-Ribosylnicotinamide:orthophosphate ribosyltransferase | H(+) + nicotinamide + alpha-D-ribose 1-phosphate(2-) <=> beta-nicotinamide D-riboside + phosphate | intracellular | 2.4.2.1 | HICON_09010 | -
Nicotinamide ribonucleotide phosphohydrolase | H2O + beta-nicotinamide D-ribonucleotide <=> beta-nicotinamide D-riboside + phosphate | intracellular | 3.1.3.5 | HICON_07920 or HICON_12690 | -
NAD+ phosphohydrolase | H2O + NAD(+) <=> 2 H(+) + AMP + beta-nicotinamide D-ribonucleotide | intracellular | 3.6.1.22, 3.6.1.9, 6.5.1.2 | HICON_09830 or MetaCyc_GJ9O_737_MONOMER or MetaCyc_GJ9O_1034_MONOMER | -
ATP:NAD+ 2'-phosphotransferase | H(+) + NADP(+) + ADP <=> ATP + NAD(+) | intracellular | 2.7.1.23 | HICON_03470 or HICON_16760 or HICON_16770 or MetaCyc_GJ9O_65_MONOMER | -
NADPH:NAD+ oxidoreductase | NADPH + NAD(+) <=> NADH(2-) + NADP(+) | intracellular | 1.6.1.1, 1.6.1.2 | HICON_16760 or HICON_16770 or HICON_03470 or MetaCyc_GJ9O_1494_MONOMER or MetaCyc_GJ9O_1495_MONOMER | -
NADP+ 2'-phosphohydrolase | H2O + NADP(+) <=> NAD(+) + phosphate | intracellular | 3.1.3.- | MetaCyc_GJ9O_554_MONOMER | -

Subsystem: Nicotinate and nicotinamide metabolism